Lysine metabolism in Pseudomonas aeruginosa 2192
Subsystem of AGORA2 Pseudomonas aeruginosa 2192, a genome-scale metabolic model of Pseudomonas aeruginosa 2192, version 2.01. It holds 23 reactions and 23 genes.
Reactions are grouped by the subsystem they have in other AGORA2 strains.

- L-pipecolic acid + NAD+ <=> 1-piperideine-2-carboxylate + H+ + NADH in the cytoplasm. Delta1-piperideine-2-carboxylate reductase (EC 1.5.1.21), encoded by PA2G_RS01225.
- L-pipecolic acid + NADP+ <=> 1-piperideine-2-carboxylate + H+ + NADPH in the cytoplasm. Delta1-piperideine-2-carboxylate reductase (EC 1.5.1.21), encoded by PA2G_RS01225.
- L-3-Aminobutyryl-CoA + H+ => crotonoyl-CoA(4-) + Ammonium in the cytoplasm. 3-aminobutyryl-CoA ammonia-lyase (EC 4.3.1.14), encoded by WP_004351142.1.
- N2-Acetyl-L-aminoadipyl-delta-phosphate + NADPH => N2-Acetyl-L-aminoadipate semialdehyde + NADP+ + phosphate in the cytoplasm. Lysine biosynthesis AAA pathway 2/AcetylCoA to Lysine, encoded by PA2G_RS13010 or PA2G_RS13970 or WP_003111187.1.
- H2O + Lysopine + NADP+ <=> H+ + L-lysine + NADPH + Pyruvate in the cytoplasm. N2-(D-1-carboxylethyl)-L-lysine:NADP+ oxidoreductase (L-lysine-forming), encoded by PA2G_RS22075 or WP_003142635.1.
- H+ + L-lysine => 1,5-Diaminopentane + CO2 in the cytoplasm. lysine decarboxylase (EC 4.1.1.18), encoded by WP_003095365.1 or PA2G_RS04330.
- 1,5-Diaminopentane + 2-Oxoglutarate => L-glutamate + H2O + H+ + Piperideine in the cytoplasm. Cadaverine aminotranferase, no gene assigned.
- 5-Aminopentanoate + 2-Oxoglutarate <=> L-glutamate + 5-Oxopentanoate in the cytoplasm. 5-aminopentanoate:2-oxoglutarate aminotransferase (EC 2.6.1.48), no gene assigned.
- 2-Oxoglutarate + N-Succinyl-LL-2,6-diaminoheptanedioate <=> L-glutamate + N-Succinyl-2-L-amino-6-oxoheptanedioate in the cytoplasm. succinyldiaminopimelate transaminase (EC 2.6.1.17), encoded by WP_003092403.1.
- H2O + NAD+ + 5-Oxopentanoate <=> Glutarate + 2 H+ + NADH in the cytoplasm. glutarate-semialdehyde:NAD+ oxidoreductase (EC 1.2.1.20), no gene assigned.
- ATP + CoA + Glutarate => ADP + glutaryl-CoA(5-) + phosphate in the cytoplasm. glutaryl-CoA synthetase (EC 6.2.1.6), no gene assigned.
- 2 H2O + NAD+ + Piperideine => 5-Aminopentanoate + H+ + NADH in the cytoplasm. Piperideine dehydrogenase (EC 1.5.1), no gene assigned.
- H2O + L-lysine + O2 => L-allysine + Hydrogen peroxide + Ammonium in the cytoplasm. L-lysine:oxygen 6-oxidoreductase (deaminating), encoded by WP_004348767.1 or PA2G_RS01310.
- L-lysine <=> D-lysine in the cytoplasm. Lysine racemase, encoded by PA2G_RS03610 or PA2G_RS24360 or PA2G_RS12500.
- L-Aspartate 4-semialdehyde + Pyruvate => 2,3-Dihydrodipicolinate + 2 H2O + H+ in the cytoplasm. dihydrodipicolinate synthase (EC 4.3.3.7), no gene assigned.
- 2,3-Dihydrodipicolinate + H+ + NADPH <=> NADP+ + 2,3,4,5-Tetrahydrodipicolinate in the cytoplasm. Dihydrodipicolinate reductase (NADPH), reversible (EC 1.3.1.26), no gene assigned.
- H2O + Succinyl-CoA + 2,3,4,5-Tetrahydrodipicolinate => CoA + N-Succinyl-2-L-amino-6-oxoheptanedioate in the cytoplasm. tetrahydrodipicolinate succinylase (EC 2.3.1.117), encoded by PA2G_RS16005 or WP_003092431.1 or WP_003092431.1 or PA2G_RS16005.
- S-Adenosyl-L-methionine + Peptidyl-L-lysine => Protein N6-Methyl-L-Lysine + S-Adenosyl-L-homocysteine in the cytoplasm. HMR 6975 (EC 2.1.1.43), encoded by PA2G_RS13245.
- Protein N6-Methyl-L-Lysine + S-Adenosyl-L-methionine => Protein N6,N6-dimethyl-L-lysine + S-Adenosyl-L-homocysteine in the cytoplasm. S-Adenosyl-L-Methionine:Cytochrome-C-L-Lysine N6-Methyltransferase (EC 2.1.1.43), encoded by PA2G_RS13245.
- L-2-Amino-6-oxopimelate => H2O + H+ + 2,3,4,5-Tetrahydrodipicolinate in the cytoplasm. L-2-Amino-6-oxopimelate conversion to 2,3,4,5-Tetrahydrodipicolinate (spontaneous), no gene assigned.
- H2O + N-Succinyl-LL-2,6-diaminoheptanedioate => LL-2,6-Diaminoheptanedioate + Succinate in the cytoplasm. succinyl-diaminopimelate desuccinylase (EC 3.5.1.18), encoded by PA2G_RS00735.
- LL-2,6-Diaminoheptanedioate <=> meso-2,6-Diaminoheptanedioate in the cytoplasm. diaminopimelate epimerase (EC 5.1.1.7), encoded by PA2G_RS23885 or WP_003114344.1.
- meso-2,6-Diaminoheptanedioate + H+ => CO2 + L-lysine in the cytoplasm. diaminopimelate decarboxylase (EC 4.1.1.20), encoded by WP_003118055.1 or PA2G_RS23890.